One subsystem of Path2Models BMID000000140826, a genome-scale metabolic model of Halothiobacillus neapolitanus (strain ATCC 23641 / c2): 3 reactions and 3 genes.
The model assigns no subsystems; reactions are grouped by the KEGG pathway of their KEGG reaction, so a group may be only a fragment of its pathway. Arrows are two-way because the pipeline did not curate directions.

1. urea-1-carboxylate amidohydrolase, EC 3.5.1.54
   3 H(+) + urea-1-carboxylate + H2O <-> 2 CO(2) + 2 NH4(+)  (intracellular)
   Genes: Hneap_1106 or MetaCyc_GIVV_1142_MONOMER

2. 4-(ethylamino)-2-hydroxy-6-(isopropylamino)-1,3,5-triazine ethylaminohydrolase, EC 3.5.99.3
   H2O + 4-amino-6-chloro-1,3,5-triazin-2-ol <-> 2 H(+) + ammelide + Cl(-)  (intracellular)
   Genes: Hneap_0841

3. 4-(Ethylamino)-2-hydroxy-6-(isopropylamino)-1,3,5-triazine ethylaminohydrolase, EC 3.5.99.3
   H(+) + 4-ethylamino-6-isopropylamino-1,3,5-triazin-2-ol + H2O <-> N-isopropylammelide + ethylamine  (intracellular)
   Genes: Hneap_0841

Subsystem: Atrazine degradation